One subsystem of Lactobacillus plantarum strain L. plantarum A6 (Tjmoutinho/Lactobacillus), a genome-scale metabolic model of Lactiplantibacillus plantarum: 3 reactions and 3 genes.
The model file names no subsystems; reactions are grouped by the subsystem or pathway that their identifiers have in BiGG, VMH, KEGG or MetaCyc, so a group may be only a fragment of its pathway.

- CTP + Ciliatine <-> PPi + H+ + CMPciliatine in the cytosol. CTP:ethanolamine-phosphate cytidylyltransferase (EC 2.7.7.14), encoded by 1590_._625_._peg_._1401.
- Pyruvate + Ciliatine <-> L-Alanine + Phosphonoacetaldehyde in the cytosol. (2-Aminoethyl)phosphonate:pyruvate aminotransferase (EC 2.6.1.37), encoded by 1590_._625_._peg_._707.
- H2O + Phosphonoacetaldehyde -> Phosphate + H+ + Acetaldehyde in the cytosol. 2-Phosphonoacetaldehyde phosphonohydrolase (EC 3.11.1.1), encoded by 1590_._625_._peg_._708.

Subsystem: Phosphonate and phosphinate metabolism